One subsystem of model_aferrooxidans_new (ruirnunes/MicrobialCommunity), a genome-scale metabolic model of an organism or community that the file does not name: 74 reactions.

Boundary reactions, outside, leaves the system: Chenodeoxycholoyl-CoA; Hypoxanthine; 5,6,7,8-Tetrahydromethanopterin; (R)(-)-Allantoin; Selenite; Riboflavin; Sulfate; 5-Methyltetrahydrofolate; D-Alanyl-D-alanine; Diphosphate; Choloyl-CoA; 5,10-Methylenetetrahydromethanopterin; Acetyl adenylate; L-Glutamate; Long-chain fatty acid; Androstan-3alpha,17beta-diol; Pyridoxal; Hydrogen sulfide; Orthophosphate; Folinic acid; Tetrahydropteroyltri-L-glutamate; Propionyladenylate; Nicotinate; Undecaprenyl-diphospho-N-acetylmuramoyl-(N-acetylglucosamine)-L-alanyl-D-glutamyl-meso-2,6-diaminopimeloyl-D-alanyl-D-alanine; 5-Methyltetrahydropteroyltri-L-glutamate; (9Z,15Z)-(13S)-12,13-Epoxyoctadeca-9,11,15-trienoic acid; Isoniazid; Molybdate; (9Z)-Octadecenoic acid; H+; 9-cis-Retinal; (5Z,8Z,11Z,14Z,17Z)-Icosapentaenoic acid; Thiosulfate; Putrescine; Retinoate; Magnesium cation; Cys-Gly; 5,10-Methylenetetrahydrofolate; Retinol; Retinal; (4Z,7Z,10Z,13Z,16Z,19Z)-Docosahexaenoic acid; Octadecanoic acid; Linoleate; Guanine; Triphosphate; Nitrite; Thiamine; 4-Pyridoxate; L-Aspartate; Cyanide ion; Ascorbate; Farnesoic acid; Icosanoic acid; Hexadecanoic acid; 10-Formyltetrahydrofolate; Glycerol; Nitrate; Tetrahydrofolate; (6Z,9Z,12Z)-Octadecatrienoic acid; D-Glutamate; Lipid hydroperoxide; L-Carnitine; HCO3-; 9-cis-Retinoic acid; Adenine; Superoxide; Fe2+; Dihomo-gamma-linolenate; (9Z,12Z,15Z)-Octadecatrienoic acid; Arachidonate; Hydrochloric acid; 7-Aminomethyl-7-carbaguanine; Pyridoxal phosphate.
Boundary reactions, inside, leaves the system: e-Biomass.

Subsystem: Drains pathway